Glutamate metabolism in Bacillus cereus BAG1X1 3
Subsystem of AGORA2 Bacillus cereus BAG1X1 3, a genome-scale metabolic model of Bacillus cereus BAG1X1 3, version 2.01. It holds 16 reactions and 31 genes.

1. 1-pyrroline-5-carboxylate dehydrogenase (P5CD), EC 1.5.1.12
   1-Pyrroline-5-carboxylate + 2 H2O + NAD+ → L-glutamate + H+ + NADH  (cytosol)
   Genes: ICG_RS25480

2. ATP:L-glutamate 1-phosphotransferase (G1PT)
   ATP + L-glutamate + H+ ⇌ ADP + L-Glutamyl 1-phosphate  (cytosol)
   Genes: ICG_RS02305 or WP_001036333.1

3. Glutamine Synthetase (GLNS), EC 6.3.1.2
   ATP + L-glutamate + Ammonium → ADP + L-glutamine + H+ + phosphate  (cytosol)
   Genes: 1053172.3.1928_18.peg

4. L-Glutamine:D-glutamyl-peptide 5-glutamyltransferase (GLUGT)
   D-Glutamyl-peptide + L-glutamine ⇌ 5-L-Glutamyl-D-glutamyl-peptide + Ammonium  (cytosol)
   Genes: WP_000635345.1 or ICG_RS07990

5. glutaminase (GLUN), EC 1.4.1.13, 1.4.7.1, 3.5.1.2, 3.5.1.38, 4.3.3.6, 6.3.4.2, 6.3.5.2, 6.3.5.4, 6.3.5.5
   L-glutamine + H2O → L-glutamate + Ammonium  (cytosol)
   Genes: 1053172.3.5065.peg or 1053172.3.5604.peg

6. Glutamate Decarboxylase (GLUDC), EC 4.1.1.15
   L-glutamate + H+ → 4-Aminobutanoate + CO2  (cytosol)
   Genes: (WP_001135424.1 or ICG_RS22285) or (WP_001072286.1 or ICG_RS07995 or WP_000084908.1)

7. 4-aminobutyrate transaminase (ABTA), EC 2.6.1.19
   4-Aminobutanoate + 2-Oxoglutarate → L-glutamate + Succinic semialdehyde  (cytosol)
   Genes: ICG_RS25410

8. glutamate dehydrogenase (NAD) (GLUDxi), EC 1.4.1.4
   L-glutamate + H2O + NAD+ → 2-Oxoglutarate + H+ + NADH + Ammonium  (cytosol)
   Genes: 1053172.3.4056_6.peg or 1053172.3.4200_6.peg

9. D-alanine transaminase (ALATA_D), EC 2.6.1.21
   2-Oxoglutarate + D-alanine ⇌ D-Glutamate + Pyruvate  (cytosol)
   Genes: (ICG_RS16595 or ICG_RS01825) or (WP_002077948.1 or WP_000648380.1)

10. D-Glutamate hydro-lyase (cyclizing) (GLUHL)
   D-Glutamate ⇌ 5-Oxo-D-proline + H2O  (cytosol)
   Genes: WP_000621706.1 or ICG_RS05645

11. D-Glutamate(D-aspartate):oxygen oxidoreductase (deaminating) (GLUOOR)
   D-Glutamate + H2O + O2 → 2-Oxoglutarate + Hydrogen peroxide + Ammonium  (cytosol)
   Genes: WP_001215275.1

12. glutamate dehydrogenase (NADP) (GLUDy), EC 1.4.1.4
   L-glutamate + H2O + NADP+ ⇌ 2-Oxoglutarate + H+ + NADPH + Ammonium  (cytosol)
   Genes: 1053172.3.4056_2.peg or 1053172.3.4200_2.peg

13. L-Glutamate:NADP+ oxidoreductase (transaminating) (GLUOX), EC 1.4.1.13
   2 L-glutamate + NADP+ ⇌ 2-Oxoglutarate + L-glutamine + H+ + NADPH  (cytosol)
   Genes: unknown gene and (ICG_RS24680 or ICG_RS14290 or ICG_RS13790 or ICG_RS21120)

14. glutamate synthase (NADH2) (GLUSx), EC 1.4.1.13
   2-Oxoglutarate + L-glutamine + H+ + NADH → 2 L-glutamate + NAD+  (cytosol)
   Genes: 1053172.3.5036_1.peg

15. glutamate racemase (GLUR), EC 5.1.1.3
   D-Glutamate ⇌ L-glutamate  (cytosol)
   Genes: 1053172.3.1070.peg

16. 1-pyrroline-5-carboxylate dehydrogenase (PUTA3), EC 1.5.1.12
   L-Glutamate 5-semialdehyde + H2O + NAD+ → L-glutamate + 2 H+ + NADH  (cytosol)
   Genes: ICG_RS25480

Genes: ICG_RS25410, ICG_RS16595, ICG_RS01825, WP_002077948.1, WP_000648380.1, ICG_RS02305, WP_001036333.1, 1053172.3.1928_18.peg, WP_001135424.1, ICG_RS22285, WP_001072286.1, ICG_RS07995, WP_000084908.1, 1053172.3.4056_6.peg, 1053172.3.4200_6.peg, 1053172.3.4056_2.peg, 1053172.3.4200_2.peg, WP_000635345.1, ICG_RS07990, WP_000621706.1, ICG_RS05645, 1053172.3.5065.peg, 1053172.3.5604.peg, WP_001215275.1, ICG_RS24680, ICG_RS14290, ICG_RS13790, ICG_RS21120, 1053172.3.1070.peg, 1053172.3.5036_1.peg, ICG_RS25480